One subsystem of 1262966.0 (lanl/friendlyNets), a genome-scale metabolic model of Candidatus Apopatosoma intestinale: 5 reactions and 3 genes.
The model file names no subsystems; reactions are grouped by the subsystem or pathway that their identifiers have in BiGG, VMH, KEGG or MetaCyc, so a group may be only a fragment of its pathway.

1. (S)-malate hydro-lyase (fumarate-forming), EC 4.2.1.2
   L-Malate <-> H2O + Fumarate  (cytosol)
   Genes: CCZ20062.1

2. isocitrate hydro-lyase (cis-aconitate-forming), EC 4.2.1.3
   Isocitrate <-> cis-Aconitate + H2O  (cytosol)
   Genes: CCZ19708.1

3. citrate hydro-lyase (cis-aconitate-forming), EC 4.2.1.3, 4.2.1.4
   Citrate <-> H2O + cis-Aconitate  (cytosol)
   Genes: CCZ19708.1

4. acetyl-CoA:oxaloacetate C-acetyltransferase (thioester-hydrolysing), EC 2.3.3.1, 2.3.3.16, 2.3.3.3
   H2O + Acetyl-CoA + Oxaloacetate -> CoA + H+ + Citrate  (cytosol)
   Genes: CCZ19706.1

5. Succinate:CoA ligase (ADP-forming), EC 6.2.1.5
   ATP + CoA + Succinate -> Succinyl-CoA + ADP + Phosphate  (cytosol)

Genes: CCZ20062.1, CCZ19708.1, CCZ19706.1

Subsystem: Citrate cycle (TCA cycle)